One subsystem of . (ModelSEED/MicrobiomeNotebooks), a genome-scale metabolic model of Bacteroides eggerthii DSM 20697: 21 reactions and 17 genes.
The model file names no subsystems; reactions are grouped by the subsystem or pathway that their identifiers have in BiGG, VMH, KEGG or MetaCyc, so a group may be only a fragment of its pathway.

- H+ + Carbamoylphosphate + N2-Succinyl-L-ornithine => Phosphate + N-Succinyl-L-citrulline in the cytosol. carbamoyl-phosphate:N2-succinyl-L-ornithine carbamoyltransferase (EC 2.1.3.11), encoded by LKAJBD_04355.
- L-Arginine + H+ => CO2 + Agmatine in the cytosol. L-arginine carboxy-lyase (agmatine-forming) (EC 4.1.1.19), encoded by LKAJBD_03530.
- H2O + Agmatine => NH3 + N-Carbamoylputrescine in the cytosol. Agmatine iminohydrolase (EC 3.5.3.12), encoded by LKAJBD_11625.
- H2O + 2 H+ + N-Carbamoylputrescine => CO2 + NH3 + Putrescine in the cytosol. N-Carbamoylputrescine amidohydrolase (EC 3.5.1.53), encoded by LKAJBD_11635.
- Acetyl-CoA + Putrescine => CoA + H+ + N-Acetylputrescine in the cytosol. acetyl-CoA:putrescine N-acetyltransferase (EC 2.3.1.57), encoded by LKAJBD_12465.
- 2-Oxoglutarate + Putrescine <=> L-Glutamate + 4-Aminobutanal in the cytosol. putrescine:2-oxoglutarate aminotransferase (EC 2.6.1.29, 2.6.1.82), encoded by LKAJBD_13060.
- ATP + L-Glutamate => ADP + L-Glutamyl 5-phosphate in the cytosol. ATP:L-glutamate 5-phosphotransferase (EC 2.7.2.11), encoded by LKAJBD_04365.
- NADPH + H+ + L-Glutamyl 5-phosphate => NADP + Phosphate + L-Glutamate5-semialdehyde in the cytosol. L-glutamate-5-semialdehyde:NADP+ 5-oxidoreductase (phosphorylating) (EC 1.2.1.41), encoded by LKAJBD_04360.
- L-Glutamate5-semialdehyde => H2O + H+ + 1-Pyrroline-5-carboxylate in the cytosol. L-glutamate 5-semialdehyde dehydratase (spontaneous), no gene assigned.
- NADP + L-Proline <=> NADPH + 2 H+ + 1-Pyrroline-5-carboxylate in the cytosol. L-Proline:NADP+ 5-oxidoreductase (EC 1.5.1.2), encoded by LKAJBD_04555.
- NAD + L-Proline <=> NADH + 2 H+ + 1-Pyrroline-5-carboxylate in the cytosol. L-Proline:NAD+ 5-oxidoreductase (EC 1.5.1.2), encoded by LKAJBD_04555.
- L-Glutamate + L-Glutamate5-semialdehyde => 2-Oxoglutarate + Ornithine in the cytosol. L-Ornithine:2-oxo-acid aminotransferase (EC 2.6.1.13), no gene assigned.
- H2O + N-Acetylornithine <=> Acetate + Ornithine in the cytosol. N2-Acetyl-L-ornithine amidohydrolase (EC 3.5.1.14, 3.5.1.16), encoded by LKAJBD_03810.
- H2O + N-Acetyl-L-citrulline <=> Acetate + Citrulline in the cytosol. N-acetyl-L-citrulline amidohydrolase (EC 3.5.1.16), encoded by LKAJBD_03810.
- Ornithine + Carbamoylphosphate => Phosphate + H+ + Citrulline in the cytosol. Carbamoyl-phosphate:L-ornithine carbamoyltransferase (EC 2.1.3.3), encoded by LKAJBD_04355.
- Acetyl-CoA + L-Glutamate => CoA + H+ + N-Acetyl-L-glutamate in the cytosol. Acetyl-CoA:L-glutamate N-acetyltransferase (EC 2.3.1.1), encoded by LKAJBD_07190 or LKAJBD_12320.
- ATP + N-Acetyl-L-glutamate <=> ADP + n-acetylglutamyl-phosphate in the cytosol. ATP:N-acetyl-L-glutamate 5-phosphotransferase (EC 2.7.2.8), encoded by LKAJBD_03535.
- NADPH + H+ + n-acetylglutamyl-phosphate => NADP + Phosphate + 2-Acetamido-5-oxopentanoate in the cytosol. N-acetyl-L-glutamate-5-semialdehyde:NADP+ 5-oxidoreductase (phosphrylating) (EC 1.2.1.38), encoded by LKAJBD_04575 or LKAJBD_15280 or LKAJBD_04575.
- NADPH + H+ + Putrescine + L-Aspartate4-semialdehyde <=> H2O + NADP + (2S)-2-amino-5-[(3-aminopropyl)amino]pentanoate in the cytosol. carboxyspermidine:NADP+ oxidoreductase (EC 1.5.1.-, 1.5.1.43), encoded by LKAJBD_14280.
- H+ + (2S)-2-amino-5-[(3-aminopropyl)amino]pentanoate => CO2 + Spermidine in the cytosol. carboxyspermidine carboxy-lyase (spermidine-forming) (EC 4.1.1.-, 4.1.1.96), encoded by LKAJBD_12520.
- Phosphocreatine => Phosphate + Creatinine in the cytosol. rxn05129, no gene assigned.

Genes: LKAJBD_04365, LKAJBD_07190, LKAJBD_12320, LKAJBD_04355, LKAJBD_12465, LKAJBD_13060, LKAJBD_03530, LKAJBD_03535, LKAJBD_04555, LKAJBD_03810, LKAJBD_11635, LKAJBD_04360, LKAJBD_04575, LKAJBD_15280, LKAJBD_11625, LKAJBD_12520, LKAJBD_14280

Subsystem: Arginine and proline metabolism